Drug metabolism - other enzymes in an organism or community that the file does not name
Subsystem of 1496.3071.PATRIC.KEGGprot.bhi (csbl/cdifficile_diet_interactions), a genome-scale metabolic model of an organism or community that the file does not name. It holds 8 reactions and 13 genes.
The model file names no subsystems; reactions are grouped by the subsystem or pathway that their identifiers have in BiGG, VMH, KEGG or MetaCyc, so a group may be only a fragment of its pathway.
The model names genes by KEGG entries, such as cdf:CD630_05570. These are probably homologs, not this organism's own genes.

1. ATP:5-fluorouridine 5'-phosphotransferase (rxn11760_c), EC 2.7.1.48
   5-Fluorouridine + ATP ⇌ 5-Fluorouridine monophosphate + ADP + H+  (cytosol)
   Genes: cdf:CD630_05570 or ial:IALB_0134

2. 5'-deoxy-5-fluorocytidine aminohydrolase (rxn11749_c), EC 3.5.4.5
   5'-Deoxy-5-fluorocytidine + H2O + H+ ⇌ Doxifluridine + NH3  (cytosol)
   Genes: cdf:CD630_24380

3. 5,6-dihydro-5-fluorouracil amidohydrolase (rxn11755_c), EC 3.5.2.2
   5-Fluorodihydrouracil + H2O ⇌ 2-Fluoro-3-ureidopropionic acid + H+  (cytosol)
   Genes: cdf:CD630_20830 or cdf:CD630_31780

4. 6-Methylthiopurine 5'-Monophosphate Ribonucleotide:Diphosphate Phospho-D-Ribosyltransferase (rxn11766_c), EC 2.4.2.8
   6-Methylmercaptopurine + PRPP ⇌ 6-Methylthioinosine-5'-monophosphate + PPi + H+  (cytosol)
   Genes: cdf:CD630_26910 or cdf:CD630_32310

5. 6-Thioinosine 5'-Monophosphate:Diphosphate Phospho-D-Ribosyltransferase (rxn11765_c), EC 2.4.2.8
   Mercaptopurine + PRPP ⇌ 6-Thioinosine 5'-monophosphate + PPi + H+  (cytosol)
   Genes: cdf:CD630_26910 or cdf:CD630_32310

6. 6-thioinosine 5'-monophosphate:NAD+ oxidoreductase (rxn11768_c), EC 1.1.1.205
   6-Thioinosine 5'-monophosphate + H2O + NAD ⇌ 6-Thioxanthine 5'-monophosphate + NADH + H+  (cytosol)
   Genes: mru:mru_1208 or mka:MK1600 or nir:NSED_00660 or mfs:MFS40622_0148 or cdf:CD630_23350

7. 6-Thioxanthine 5'-Monophosphate:L-Glutamine Amido-Ligase (Amp-Forming) (rxn11772_c), EC 6.3.5.2
   6-Thioxanthine 5'-monophosphate + H2O + ATP + L-Glutamine ⇌ 6-Thioguanosine monophosphate + PPi + AMP + L-Glutamate + 3 H+  (cytosol)
   Genes: cdf:CD630_01980

8. 6-Thioguanosine Monophosphate:Diphosphate Phospho-D-Ribosyltransferase (rxn11773_c), EC 2.4.2.8
   Thioguanine + PRPP ⇌ PPi + H+ + 6-Thioguanosine monophosphate  (cytosol)
   Genes: cdf:CD630_26910 or cdf:CD630_32310